LiH2_transposed_filled_constrained (YahyaFarooqi/AntiGEM): Pentose phosphate pathway
Organism: Bacillus subtilis subsp. subtilis str. 168
7 reactions and 5 genes.
The model file names no subsystems; reactions are grouped by the subsystem or pathway that their identifiers have in BiGG, VMH, KEGG or MetaCyc, so a group may be only a fragment of its pathway.

reaction | equation | compartment | EC | gene rule | PMID
G6PDH2r: Glucose 6-phosphate dehydrogenase | D-Glucose 6-phosphate + NADP+ → 6-phospho-D-glucono-1,5-lactone + H+ + NADPH | cytosol | 1.1.1.363, 1.1.1.49 | zwf [BSU23850] | -
PGL: 6-phosphogluconolactonase | 6-phospho-D-glucono-1,5-lactone + H2O → 6-Phospho-D-gluconate + H+ | cytosol | 3.1.1.31 | - | -
GND: Phosphogluconate dehydrogenase | 6-Phospho-D-gluconate + NADP+ → CO2 + NADPH + D-Ribulose 5-phosphate | cytosol | 1.1.1.44, 1.1.1.351 | gndA [BSU23860] | -
RPI: Ribose-5-phosphate isomerase | D-Ribulose 5-phosphate → Alpha-D-Ribose 5-phosphate | cytosol | 5.3.1.6 | rpiB [BSU36920] | -
TKT1: Transketolase | Alpha-D-Ribose 5-phosphate + D-Xylulose 5-phosphate → Glyceraldehyde 3-phosphate + Sedoheptulose 7-phosphate | cytosol | 2.2.1.1 | tktA [BSU17890] | -
TKT2: Transketolase | D-Fructose 6-phosphate + Glyceraldehyde 3-phosphate → D-Erythrose 4-phosphate + D-Xylulose 5-phosphate | cytosol | 2.2.1.1 | tktA [BSU17890] | -
RPE: Ribulose 5-phosphate 3-epimerase | D-Xylulose 5-phosphate → D-Ribulose 5-phosphate | cytosol | 5.1.3.1 | rpe [BSU15790] | -